One subsystem of EMBL GEMs Corynebacterium variabile DSM 44702, a genome-scale metabolic model of Corynebacterium variabile DSM 44702: 36 reactions and 23 genes.
The model file names no subsystems; reactions are grouped by the subsystem or pathway that their identifiers have in BiGG, VMH, KEGG or MetaCyc, so a group may be only a fragment of its pathway.

1. 4 aminobutyrate reversible transport in via proton symport
   4-Aminobutanoate [extracellular space] + H+ [extracellular space] ⇌ 4-Aminobutanoate [cytosol] + H+ [cytosol]
   Genes: WP_014010947.1 or WP_014011416.1

2. Acetoacetate transport via proton symport
   Acetoacetate [extracellular space] + H+ [extracellular space] ⇌ Acetoacetate [cytosol] + H+ [cytosol]

3. Acetaldehyde reversible transport
   Acetaldehyde [extracellular space] ⇌ Acetaldehyde [cytosol]
   Genes: none (spontaneous)

4. 2 oxoglutarate reversible transport via symport
   2-Oxoglutarate [extracellular space] + H+ [extracellular space] ⇌ 2-Oxoglutarate [cytosol] + H+ [cytosol]
   Genes: WP_014010202.1

5. L alanine reversible transport via proton symport
   L-Alanine [extracellular space] + H+ [extracellular space] ⇌ L-Alanine [cytosol] + H+ [cytosol]
   Genes: WP_014010207.1 or WP_041630622.1

6. Alanine-Sodium symporter
   L-Alanine [extracellular space] + Sodium [extracellular space] → L-Alanine [cytosol] + Sodium [cytosol]
   Genes: WP_014010207.1

7. D arabinose reversible transport
   D Arabinose [extracellular space] ⇌ D Arabinose [cytosol]

8. L arganine reversible transport via proton symport
   L-Arginine [extracellular space] + H+ [extracellular space] → L-Arginine [cytosol] + H+ [cytosol]
   Genes: WP_014009573.1

9. Butyrate transport via proton symport, reversible
   Butyrate (n-C4:0) [extracellular space] + H+ [extracellular space] ⇌ Butyrate (n-C4:0) [cytosol] + H+ [cytosol]

10. Choline transport via proton symport
   Choline [extracellular space] + H+ [extracellular space] ⇌ Choline [cytosol] + H+ [cytosol]
   Genes: WP_081465760.1

11. CO2 transporter via diffusion
   CO2 [extracellular space] ⇌ CO2 [cytosol]
   Genes: none (spontaneous)

12. Deoxyadenosine transport in via proton symport
   Deoxyadenosine [extracellular space] + H+ [extracellular space] → Deoxyadenosine [cytosol] + H+ [cytosol]
   Genes: WP_014011436.1

13. Deoxycytidine transport in via proton symport
   Deoxycytidine [extracellular space] + H+ [extracellular space] → Deoxycytidine [cytosol] + H+ [cytosol]

14. D lactate transport via proton symport
   H+ [extracellular space] + D-Lactate [extracellular space] ⇌ H+ [cytosol] + D-Lactate [cytosol]
   Genes: WP_014009087.1

15. Ethanolamine transport via diffusion  extracellular
   Ethanolamine [extracellular space] ⇌ Ethanolamine [cytosol]

16. Glycolate transport via proton symport, reversible
   Glycolate [extracellular space] + H+ [extracellular space] ⇌ Glycolate [cytosol] + H+ [cytosol]
   Genes: WP_014009087.1

17. Glycine reversible transport via proton symport
   Glycine [extracellular space] + H+ [extracellular space] ⇌ Glycine [cytosol] + H+ [cytosol]
   Genes: WP_014010207.1

18. Guanosine transport in via proton symport
   Guanosine [extracellular space] + H+ [extracellular space] → Guanosine [cytosol] + H+ [cytosol]
   Genes: WP_014011436.1

19. Guanine reversible transport via proton symport
   Guanine [extracellular space] + H+ [extracellular space] → Guanine [cytosol] + H+ [cytosol]
   Genes: WP_014009169.1

20. H2O transport via diffusion
   H2O [extracellular space] ⇌ H2O [cytosol]
   Genes: WP_014011128.1 (can also be spontaneous)

21. H2St
   Hydrogen sulfide [extracellular space] ⇌ Hydrogen sulfide [cytosol]
   Genes: none (spontaneous)

22. Hypoxanthine reversible transport via proton symport
   H+ [extracellular space] + Hypoxanthine [extracellular space] → H+ [cytosol] + Hypoxanthine [cytosol]
   Genes: WP_014009169.1

23. Potassium reversible transport  via proton symport
   H+ [extracellular space] + Potassium [extracellular space] → H+ [cytosol] + Potassium [cytosol]
   Genes: WP_014011173.1

24. L lactate reversible transport via proton symport
   H+ [extracellular space] + L-Lactate [extracellular space] ⇌ H+ [cytosol] + L-Lactate [cytosol]
   Genes: WP_014009087.1

25. Sodium proton antiporter  HNA is 11
   Sodium [cytosol] + H+ [extracellular space] → H+ [cytosol] + Sodium [extracellular space]
   Genes: WP_014010331.1 or WP_014010982.1 or CVA01_RS03095 [WP_014010983_1] or WP_014010984.1

26. Ammonia reversible transport
   Ammonium [extracellular space] ⇌ Ammonium [cytosol]
   Genes: CVA01_RS09205 [WP_014010238_1] (can also be spontaneous)

27. NMN permease
   NMN [extracellular space] → NMN [cytosol]
   Genes: WP_014010540.1

28. NO transport (diffusion)
   Nitric oxide [extracellular space] ⇌ Nitric oxide [cytosol]

29. O2 transport  diffusion
   O2 [extracellular space] ⇌ O2 [cytosol]
   Genes: none (spontaneous)

30. Phosphate reversible transport via symport
   H+ [extracellular space] + Phosphate [extracellular space] ⇌ H+ [cytosol] + Phosphate [cytosol]
   Genes: WP_014009338.1

31. Pantothenate reversible transport via proton symport
   H+ [extracellular space] + (R)-Pantothenate [extracellular space] ⇌ H+ [cytosol] + (R)-Pantothenate [cytosol]
   Genes: WP_014009190.1

32. L proline reversible transport via proton symport
   H+ [extracellular space] + L-Proline [extracellular space] ⇌ H+ [cytosol] + L-Proline [cytosol]
   Genes: WP_014010176.1 or WP_014010363.1

33. Na+/Proline-L symporter
   Sodium [extracellular space] + L-Proline [extracellular space] → Sodium [cytosol] + L-Proline [cytosol]
   Genes: WP_014010363.1

34. Putrescine transport in via proton symport, reversible
   H+ [extracellular space] + Putrescine [extracellular space] → H+ [cytosol] + Putrescine [cytosol]

35. Succinate transport via proton symport
   H+ [extracellular space] + Succinate [extracellular space] ⇌ H+ [cytosol] + Succinate [cytosol]
   Genes: WP_014009103.1

36. Xanthosine transport in via proton symport
   H+ [extracellular space] + Xanthosine [extracellular space] ⇌ H+ [cytosol] + Xanthosine [cytosol]
   Genes: WP_014011436.1

Subsystem: Transport, extracellular